Path2Models BMID000000142573: Phosphonate and phosphinate metabolism
Organism: Faecalibacterium prausnitzii L2-6
1 reaction and 2 genes.
The model assigns no subsystems; reactions are grouped by the KEGG pathway of their KEGG reaction, so a group may be only a fragment of its pathway. Arrows are two-way because the pipeline did not curate directions.

reaction | equation | compartment | EC | gene rule | PMID
MNXR18463_i: acetyl-CoA:demethylphosphinothricin N-acetyltransferase | H(+) + CoA + N-acetyl demethylphosphinothricin <-> acetyl-CoA(4-) + demethyl-phosphinothricin | intracellular | 2.3.1.- | FP2_18600 or FP2_20960 | -

Genes: FP2_18600, FP2_20960